Toluene degradation in Chlamydia psittaci WS/RT/E30
Subsystem of Path2Models BMID000000142409, a genome-scale metabolic model of Chlamydia psittaci WS/RT/E30. It holds 1 reaction and 1 gene.
The model assigns no subsystems; reactions are grouped by the KEGG pathway of their KEGG reaction, so a group may be only a fragment of its pathway. Arrows are two-way because the pipeline did not curate directions.

1. Toluene,NADPH:oxogen oxidoreductase (3-hydroxylating), EC 1.14.13.-
   H2O + 3-phenylphenol + NADP(+) <-> H(+) + dioxygen + NADPH + toluene  (intracellular)
   Genes: B601_1048
   KEGG R03562